Cardiolipin Biosynthesis CL(14:0/18:4(6Z,9Z,12Z,15Z)/20:3(11Z,14Z,17Z)/22:6(4Z,7Z,10Z,13Z,16Z,19Z)) (PW203101)

Organism: Homo sapiens
Category: Metabolic

Reactions among these elements:
1. Dihydroxyacetone phosphate + NADH => Glycerol 3-phosphate + NAD; catalyst: Glycerol-3-phosphate dehydrogenase [NAD(+)], cytoplasmic (GPD1)
2. Tetradecanoyl-CoA  + Glycerol 3-phosphate => Coenzyme A + LysoPA(14:0/0:0); catalyst: Glycerol-3-phosphate acyltransferase (GPAM), glycerol-3-phosphate acyltransferase
3. LysoPA(14:0/0:0) + Stearidonoyl-CoA => Coenzyme A + PA(14:0/18:4(6Z,9Z,12Z,15Z)); catalyst: 1-Acyl-sn-glycerol-3-phosphate acyltransferase epsilon

Proteins:
Glycerol-3-phosphate dehydrogenase [NAD(+)], cytoplasmic (GPD1, P21695); 1-Acyl-sn-glycerol-3-phosphate acyltransferase epsilon (AGPAT5, Q9NUQ2); Phosphatidate cytidylyltransferase 2 (CDS2, O95674); CDP-diacylglycerol--glycerol-3-phosphate 3-phosphatidyltransferase, mitochondrial (PGS1, Q32NB8); Phosphatidylglycerophosphatase and protein-tyrosine phosphatase 1 (PTPMT1, Q8WUK0); Cardiolipin synthase (CRLS1, Q9UJA2); Glycerol-3-phosphate acyltransferase

Genes in the diagram:
GPAM

Metabolites:
Coenzyme A; Cytidine monophosphate; Cytidine triphosphate; Dihydroxyacetone phosphate; Glycerol 3-phosphate; Hydrogen Ion; LysoPA(14:0/0:0); NAD; NADH; PA(14:0/18:4(6Z,9Z,12Z,15Z)); PG(16:0/16:0); Phosphate; Pyrophosphate; Stearidonoyl-CoA; Tetradecanoyl-CoA ; Water

Summary:
Cardiolipin (CL) is an important component of the inner mitochondrial membrane where it constitutes about 20% of the total lipid composition. It is essential for the optimal function of numerous enzymes that are involved in mitochondrial energy metabolism (Wikipedia). Cardiolipin biosynthesis occurs mainly in the mitochondria, but there also exists an alternative synthesis route for CDP-diacylglycerol that takes place in the endoplasmic reticulum. This second route may supplement this pathway. All membrane-localized enzymes are coloured dark green in the image. First, dihydroxyacetone phosphate (or glycerone phosphate) from glycolysis is used by the cytosolic enzyme glycerol-3-phosphate dehydrogenase [NAD(+)] to synthesize sn-glycerol 3-phosphate. Second, the mitochondrial outer membrane enzyme glycerol-3-phosphate acyltransferase esterifies an acyl-group to the sn-1 position of sn-glycerol 3-phosphate to form 1-acyl-sn-glycerol 3-phosphate (lysophosphatidic acid or LPA). Third, the enzyme 1-acyl-sn-glycerol-3-phosphate acyltransferase converts LPA into phosphatidic acid (PA or 1,2-diacyl-sn-glycerol 3-phosphate) by esterifying an acyl-group to the sn-2 position of the glycerol backbone. PA is then transferred to the inner mitochondrial membrane to continue cardiolipin synthesis. Fourth, magnesium-dependent phosphatidate cytidylyltransferase catalyzes the conversion of PA into CDP-diacylglycerol. Fifth, CDP-diacylglycerol--glycerol-3-phosphate 3-phosphatidyltransferase synthesizes phosphatidylglycerophosphate (PGP). Sixth, phosphatidylglycerophosphatase and protein-tyrosine phosphatase dephosphorylates PGP to form phosphatidylglycerol (PG). Last, cardiolipin synthase catalyzes the synthesis of cardiolipin by transferring a phosphatidyl group from a second CDP-diacylglycerol to PG. It requires a divalent metal cation cofactor.

References:
PMID 16678169, PMID 21173190, PMID 22409430, PMID 16460752